Tyrosine metabolism in Limosilactobacillus ingluviei
Subsystem of Limosilactobacillus_ingluviei_MAG_01_testmultiplegenomes (TheMEMOLab/SalmonMicrobialGenomeAtlas_SMGA), a genome-scale metabolic model of Limosilactobacillus ingluviei. It holds 4 reactions and 5 genes.

1. 2-oxo-hept-3-ene-1,7-dioate hydratase, EC 4.2.1.-
   2-Oxohept-3-ene-1,7-dioate + H2O -> 2,4-Dihydroxyhept-2-enedioate  (cytosol)
   Genes: Limosilactobacillus_ingluviei_MAG_01__testmultiplegenomes.RAST.CDS.963

2. prephenate dehydrogenase, EC 1.3.1.12
   NAD+ + Prephenate -> 3-(4-hydroxyphenyl)pyruvate + CO2 + NADH  (cytosol)
   Genes: Limosilactobacillus_ingluviei_MAG_01__testmultiplegenomes.RAST.CDS.1152 or Limosilactobacillus_ingluviei_MAG_01__testmultiplegenomes.RAST.CDS.1151

3. Tyrosine Transaminase, EC 2.6.1.1, 2.6.1.5, 2.6.1.57
   2-Oxoglutarate + L-tyrosine <-> 3-(4-hydroxyphenyl)pyruvate + L-glutamate  (cytosol)
   Genes: Limosilactobacillus_ingluviei_MAG_01__testmultiplegenomes.RAST.CDS.502 or Limosilactobacillus_ingluviei_MAG_01__testmultiplegenomes.RAST.CDS.499

4. PrephenateNADP+ oxidoreductase(decarboxylating), EC 1.3.1.13
   NADP+ + Prephenate -> 3-(4-hydroxyphenyl)pyruvate + CO2 + NADPH  (cytosol)
   Genes: Limosilactobacillus_ingluviei_MAG_01__testmultiplegenomes.RAST.CDS.1152